GCA_013304445.1 (dienerlab/2026_strain_course): adenosine deoxyribonucleotides de novo biosynthesis
Organism: an organism or community that the file does not name
17 reactions and 3 genes.

- ATP + 2'-Deoxy-5-hydroxymethylcytidine-5'-diphosphate <=> ADP + 2'-Deoxy-5-hydroxymethylcytidine-5'-triphosphate in the cytosol. ATP:2'-deoxy-5-hydroxymethylcytidine-5'-diphosphate phosphotransferase (EC 2.7.4.6), encoded by JAAITA010000003_1_140. KEGG R00139; MetaNetX MNXR106405.
- ATP + UDP <=> ADP + UTP in the cytosol. ATP:UDP phosphotransferase (EC 2.7.4.6), encoded by JAAITA010000003_1_140. KEGG R00156; MetaNetX MNXR101935.
- ATP + GDP <=> ADP + GTP in the cytosol. ATP:GDP phosphotransferase (EC 2.7.4.6), encoded by JAAITA010000003_1_140. KEGG R00330; MetaNetX MNXR96119.
- ATP + NDP <=> ADP + NTP in the cytosol. ATP:nucleoside-diphosphate phosphotransferase (EC 2.7.4.6), encoded by JAAITA010000003_1_140. KEGG R00331; MetaNetX MNXR106478.
- ATP + CDP <=> ADP + CTP in the cytosol. ATP:CDP phosphotransferase (EC 2.7.4.6), encoded by JAAITA010000003_1_140. KEGG R00570; MetaNetX MNXR101936.
- ATP + IDP <=> ADP + ITP in the cytosol. ATP:IDP phosphotransferase (EC 2.7.4.6), encoded by JAAITA010000003_1_140. KEGG R00722; MetaNetX MNXR101941.
- ATP + dTDP <=> ADP + TTP in the cytosol. ATP:dTDP phosphotransferase (EC 2.7.4.6), encoded by JAAITA010000003_1_140. KEGG R02093; MetaNetX MNXR101937.
- ATP + dIDP <=> ADP + dITP in the cytosol. ATP:dIDP phosphotransferase (EC 2.7.4.6), encoded by JAAITA010000003_1_140. KEGG R03530; MetaNetX MNXR101934.
- ATP + dADP <=> ADP + dATP in the cytosol. ATP:dADP phosphotransferase (EC 2.7.4.6), encoded by JAAITA010000003_1_140. KEGG R01137; MetaNetX MNXR101940.
- ATP + dGDP <=> ADP + dGTP in the cytosol. ATP:dGDP phosphotransferase (EC 2.7.4.6), encoded by JAAITA010000003_1_140. KEGG R01857; MetaNetX MNXR96118.
- ATP + dCDP <=> ADP + dCTP in the cytosol. ATP:dCDP phosphotransferase (EC 2.7.4.6), encoded by JAAITA010000003_1_140. KEGG R02326; MetaNetX MNXR101939.
- ATP + dUDP <=> ADP + dUTP in the cytosol. ATP:dUDP phosphotransferase (EC 2.7.4.6), encoded by JAAITA010000003_1_140. KEGG R02331; MetaNetX MNXR101938.
- ADP + trdrd => H2O + dADP + trdox in the cytosol. 2'-Deoxyadenosine 5'-diphosphate:oxidized-thioredoxin 2'-oxidoreductase (EC 1.17.4.1), encoded by JAAITA010000001_1_115 and JAAITA010000001_1_116. KEGG R02017; MetaNetX MNXR104060.
- H2O + trdox + 2'-Deoxyribonucleoside diphosphate <=> trdrd + Ribonucleoside diphosphate in the cytosol. 2'-Deoxyribonucleoside diphosphate:oxidized-thioredoxin 2'-oxidoreductase (EC 1.17.4.1), encoded by JAAITA010000001_1_115 and JAAITA010000001_1_116. KEGG R04294; MetaNetX MNXR108790.
- GDP + trdrd => H2O + dGDP + trdox in the cytosol. 2'-Deoxyguanosine 5'-diphosphate:oxidized-thioredoxin 2'-oxidoreductase (EC 1.17.4.1), encoded by JAAITA010000001_1_115 and JAAITA010000001_1_116. KEGG R02019; MetaNetX MNXR104062.
- UDP + trdrd => H2O + dUDP + trdox in the cytosol. 2'-Deoxyuridine 5'-diphosphate:oxidized-thioredoxin 2'-oxidoreductase (EC 1.17.4.1), encoded by JAAITA010000001_1_115 and JAAITA010000001_1_116. KEGG R02018; MetaNetX MNXR104066.
- CDP + trdrd => H2O + dCDP + trdox in the cytosol. 2'-Deoxycytidine diphosphate:oxidized-thioredoxin 2'-oxidoreductase (EC 1.17.4.1), encoded by JAAITA010000001_1_115 and JAAITA010000001_1_116. KEGG R02024; MetaNetX MNXR104064.